. (ModelSEED/MicrobiomeNotebooks): Valine, leucine and isoleucine biosynthesis
Organism: an organism or community that the file does not name
13 reactions and 10 genes.
The model file names no subsystems; reactions are grouped by the subsystem or pathway that their identifiers have in BiGG, VMH, KEGG or MetaCyc, so a group may be only a fragment of its pathway.

reaction | equation | compartment | EC | gene rule | PMID
(R)-2,3-Dihydroxy-3-methylpentanoate:NADP+ oxidoreductase (isomerizing) | NADP + 2,3-Dihydroxy-3-methylvalerate <-> NADPH + H+ + (R)-3-Hydroxy-3-methyl-2-oxopentanoate | cytosol | 1.1.1.86 | LGPOLK_09090 or LGPOLK_09090 or LGPOLK_09090 | -
(S)-2-Aceto-2-hydroxybutanoate:NADP+ oxidoreductase (isomerizing) | 2-Aceto-2-hydroxybutanoate <-> (R)-3-Hydroxy-3-methyl-2-oxopentanoate | cytosol | 1.1.1.86, 5.4.99.3 | LGPOLK_09090 or LGPOLK_09090 or LGPOLK_09090 | -
3-Isopropylmalate hydro-lyase | 3-Isopropylmalate <-> H2O + 2-Isopropylmaleate | cytosol | 4.2.1.33 | LGPOLK_02605 and LGPOLK_02610 | -
2-Isopropylmalate hydro-lyase | 2-Isopropylmalate <-> H2O + 2-Isopropylmaleate | cytosol | 4.2.1.33 | LGPOLK_02610 or LGPOLK_02605 | -
3-Isopropylmalate:NAD+ oxidoreductase | NAD + 3-Isopropylmalate <-> NADH + H+ + 2-isopropyl-3-oxosuccinate | cytosol | 1.1.1.85 | LGPOLK_02615 | -
2-Oxo-4-methyl-3-carboxypentanoate decarboxylation | H+ + 2-isopropyl-3-oxosuccinate -> CO2 + 4MOP | cytosol | - | - | -
(R)-2,3-Dihydroxy-3-methylpentanoate hydro-lyase | 2,3-Dihydroxy-3-methylvalerate -> H2O + 3MOP | cytosol | 4.2.1.9 | LGPOLK_06415 or LGPOLK_09075 | -
(2R,3S)-3-methylmalate:NAD+ oxidoreductase | NADH + CO2 + 2-Oxobutyrate <-> NAD + D-erythro-3-Methylmalate | cytosol | 1.1.1.85 | LGPOLK_02615 | -
(R)-2,3-Dihydroxy-3-methylbutanoate:NADP+ oxidoreductase (isomerizing) | NADP + 2,3-Dihydroxy-isovalerate <-> NADPH + H+ + 2-Oxo-3-hydroxyisovalerate | cytosol | 1.1.1.86 | LGPOLK_09090 or LGPOLK_09090 or LGPOLK_09090 | -
pyruvate:2-oxobutanoate acetaldehydetransferase (decarboxylating) | Pyruvate + H+ + 2-Oxobutyrate -> CO2 + 2-Aceto-2-hydroxybutanoate | cytosol | 2.2.1.6 | (LGPOLK_05870 or LGPOLK_09085) and LGPOLK_09080 | -
pyruvate:pyruvate acetaldehydetransferase (decarboxylating) | 2 Pyruvate + H+ -> CO2 + (2S)-2-hydroxy-2-methyl-3-oxobutanoate | cytosol | 2.2.1.6, 4.1.3.18 | (LGPOLK_05870 or LGPOLK_09085) and LGPOLK_09080 | -
(R)-2,3-Dihydroxy-3-methylbutanoate hydro-lyase | (2R)-2,3-dihydroxy-3-methylbutanoate -> H2O + 3-Methyl-2-oxobutanoate | cytosol | 4.2.1.9 | LGPOLK_06415 or LGPOLK_09075 | -
acetyl-CoA:3-methyl-2-oxobutanoate C-acetyltransferase (thioester-hydrolysing, carboxymethyl-forming) | H2O + Acetyl-CoA + 3-Methyl-2-oxobutanoate -> CoA + H+ + 2-Isopropylmalate | cytosol | 2.3.3.13, 4.1.3.12 | LGPOLK_02600 | -